EMBL GEMs Bacillus subtilis subsp subtilis str 168: Transport, Outer Membrane Porin
Organism: Bacillus subtilis subsp subtilis str 168
52 reactions and 2 genes.
The model file names no subsystems; reactions are grouped by the subsystem or pathway that their identifiers have in BiGG, VMH, KEGG or MetaCyc, so a group may be only a fragment of its pathway.

reaction | equation | compartment | EC | gene rule | PMID
LalaDgluMdap (tripeptide) transport via diffusion (extracellular to periplasm) | L-alanine-D-glutamate-meso-2,6-diaminoheptanedioate [extracellular space] ⇌ L-alanine-D-glutamate-meso-2,6-diaminoheptanedioate [periplasm] | several | - | - | -
LalaDgluMdapDala (pentapeptide) transport via diffusion (extracellular to periplasm) | L-alanine-D-glutamate-meso-2,6-diaminoheptanedioate-D-alanine [extracellular space] ⇌ L-alanine-D-glutamate-meso-2,6-diaminoheptanedioate-D-alanine [periplasm] | several | - | - | -
Acetate transport via diffusion (extracellular to periplasm) | Acetate [extracellular space] ⇌ Acetate [periplasm] | several | - | NP_389251.1 | -
D-alanyl-D-alanine (DalaDala) transport via diffusion (extracellular to periplasm) | D-Alanyl-D-alanine [extracellular space] ⇌ D-Alanyl-D-alanine [periplasm] | several | - | - | -
L-alanine transport via diffusion (extracellular to periplasm) | L-Alanine [extracellular space] ⇌ L-Alanine [periplasm] | several | - | - | -
GlcNAc-anhMurNAc transport via diffusion (extracellular to periplasm) | N-Acetyl-D-glucosamine(anhydrous)N-Acetylmuramic acid [extracellular space] ⇌ N-Acetyl-D-glucosamine(anhydrous)N-Acetylmuramic acid [periplasm] | several | - | - | -
L-arabinose transport via diffusion (extracellular to periplasm) | L-Arabinose [extracellular space] ⇌ L-Arabinose [periplasm] | several | - | - | -
L-asparagine transport via diffusion (extracellular to periplasm) | L-Asparagine [extracellular space] ⇌ L-Asparagine [periplasm] | several | - | - | -
L-aspartate transport via diffusion (extracellular to periplasm) | L-Aspartate [extracellular space] ⇌ L-Aspartate [periplasm] | several | - | - | -
Beta-alanine transport via diffusion (extracellular to periplasm) | Beta-Alanine [extracellular space] ⇌ Beta-Alanine [periplasm] | several | - | - | -
Butyrate transport via diffusion (extracellular to periplasm) | Butyrate (n-C4:0) [extracellular space] ⇌ Butyrate (n-C4:0) [periplasm] | several | - | NP_389251.1 | -
Calcium (Ca+2) transport via diffusion (extracellular to periplasm) | Calcium [extracellular space] ⇌ Calcium [periplasm] | several | 3.6.3.8 | NP_389251.1 | -
Cadmium (Cd+2) transport via diffusion (extracellular to periplasm) | Cadmium [extracellular space] ⇌ Cadmium [periplasm] | several | - | NP_389251.1 | -
Chloride (Cl-1) transport via diffusion (extracellular to periplasm) | Chloride [extracellular space] ⇌ Chloride [periplasm] | several | - | NP_389251.1 | -
CO2 transport via diffusion (extracellular to periplasm) | CO2 [extracellular space] ⇌ CO2 [periplasm] | several | - | NP_389251.1 | -
L-carnitine transport via diffusion (extracellular to periplasm) | L-Carnitine [extracellular space] ⇌ L-Carnitine [periplasm] | several | - | - | -
Copper (Cu+2) transport via diffusion (extracellular to periplasm) | Cu2+ [extracellular space] ⇌ Cu2+ [periplasm] | several | - | NP_389251.1 | -
Copper (Cu+1) transport via diffusion (extracellular to periplasm) | Cu+ [extracellular space] ⇌ Cu+ [periplasm] | several | - | NP_389251.1 | -
D-arabinose transport via diffusion (extracellular to periplasm) | D Arabinose [extracellular space] ⇌ D Arabinose [periplasm] | several | - | NP_391233.1 | -
D-serine transport via diffusion (extracellular to periplasm) | D-Serine [extracellular space] ⇌ D-Serine [periplasm] | several | - | - | -
Ethanol transport via diffusion (extracellular to periplasm) | Ethanol [extracellular space] ⇌ Ethanol [periplasm] | several | - | NP_389251.1 | -
Iron (II) transport via diffusion (extracellular to periplasm) | Fe2+ [extracellular space] ⇌ Fe2+ [periplasm] | several | - | NP_389251.1 | -
Iron (III) transport via diffusion (extracellular to periplasm) | Fe3+ [extracellular space] ⇌ Fe3+ [periplasm] | several | - | NP_389251.1 | -
Formate transport via diffusion (extracellular to periplasm) | Formate [extracellular space] ⇌ Formate [periplasm] | several | - | NP_389251.1 | -
Fructoselysine transporter via diffusion (extracellular) | Fructoselysine [extracellular space] ⇌ Fructoselysine [periplasm] | several | - | - | -
D-glucuronat transport via diffusion (extracellular to periplasm) | D-Glucuronate [extracellular space] ⇌ D-Glucuronate [periplasm] | several | - | NP_389251.1 | -
Glycerol transport via diffusion (extracellular to periplasm) | Glycerol [extracellular space] ⇌ Glycerol [periplasm] | several | - | NP_389251.1 | -
Glycine transport via diffusion (extracellular to periplasm) | Glycine [extracellular space] ⇌ Glycine [periplasm] | several | - | - | -
H2O transport via diffusion (extracellular to periplasm) | H2O [extracellular space] ⇌ H2O [periplasm] | several | - | NP_389251.1 (can also be spontaneous) | -
Hydrogen transport via diffusion (extracellular to periplasm) | H2 [extracellular space] ⇌ H2 [periplasm] | several | - | NP_389251.1 | -
Proton transport via diffusion (extracellular to periplasm) | H+ [extracellular space] ⇌ H+ [periplasm] | several | - | NP_389251.1 | -
Hexanoate transport via diffusion (extracellular to periplasm) | Hexanoate (n-C6:0) [extracellular space] ⇌ Hexanoate (n-C6:0) [periplasm] | several | - | - | -
Hypoxanthine transport via diffusion (extracellular to periplasm) | Hypoxanthine [extracellular space] ⇌ Hypoxanthine [periplasm] | several | - | NP_389251.1 | -
L-isoleucine transport via diffusion (extracellular to periplasm) | L-Isoleucine [extracellular space] ⇌ L-Isoleucine [periplasm] | several | - | NP_389251.1 | -
Potassium transport via diffusion (extracellular to periplasm) | Potassium [extracellular space] ⇌ Potassium [periplasm] | several | - | NP_389251.1 | -
L-alanyl-L-glutamate transport via diffusion (extracellular to periplasm) | L-alanine-L-glutamate [extracellular space] ⇌ L-alanine-L-glutamate [periplasm] | several | - | - | -
L-leucine transport via diffusion (extracellular to periplasm) | L-Leucine [extracellular space] ⇌ L-Leucine [periplasm] | several | - | NP_389251.1 | -
Methanol transport via diffusion (extracellular to periplasm) | Methanol [extracellular space] ⇌ Methanol [periplasm] | several | - | NP_389251.1 | -
Magnesium (Mg+2) transport via diffusion (extracellular to periplasm) | Magnesium [extracellular space] ⇌ Magnesium [periplasm] | several | - | NP_389251.1 | -
Sodium transport via diffusion (extracellular to periplasm) | Sodium [extracellular space] ⇌ Sodium [periplasm] | several | - | NP_389251.1 | -
Ammonia transport via diffusion (extracellular to periplasm) | Ammonium [extracellular space] ⇌ Ammonium [periplasm] | several | - | NP_389251.1 (can also be spontaneous) | -
Nickel transport via diffusion (extracellular to periplasm) | Nickel [extracellular space] ⇌ Nickel [periplasm] | several | - | NP_389251.1 | -
Nitrite transport via diffusion (extracellular to periplasm) | Nitrite [extracellular space] ⇌ Nitrite [periplasm] | several | - | NP_389251.1 | -
Nitrate transport via diffusion (extracellular to periplasm) | Nitrate [extracellular space] ⇌ Nitrate [periplasm] | several | - | NP_389251.1 | -
Nitric oxide transport via diffusion (extracellular to periplasm) | Nitric oxide [extracellular space] ⇌ Nitric oxide [periplasm] | several | - | - | -
Phosphate transport via diffusion (extracellular to periplasm) | Phosphate [extracellular space] ⇌ Phosphate [periplasm] | several | - | NP_389251.1 | -
Propionate transport via diffusion | Propionate (n-C3:0) [extracellular space] ⇌ Propionate (n-C3:0) [periplasm] | several | - | NP_389251.1 | -
Pyruvate transport via diffusion (extracellular to periplasm) | Pyruvate [extracellular space] ⇌ Pyruvate [periplasm] | several | - | NP_389251.1 | -
Sulfate transport via diffusion (extracellular to periplasm) | Sulfate [extracellular space] ⇌ Sulfate [periplasm] | several | - | NP_389251.1 | -
Spermidine transport via diffusion (extracellular to periplasm) | Spermidine [extracellular space] ⇌ Spermidine [periplasm] | several | - | - | -
UMP transport via diffusion (extracellular to periplasm) | UMP [extracellular space] ⇌ UMP [periplasm] | several | - | - | -
L-valine transport via diffusion (extracellular to periplasm) | L-Valine [extracellular space] ⇌ L-Valine [periplasm] | several | - | NP_389251.1 | -

Genes: NP_389251.1, NP_391233.1